39778.224 (emmamglass/PATHGENN): Glyoxylate and dicarboxylate metabolism
Organism: Veillonella dispar
10 reactions and 16 genes.
The model file names no subsystems; reactions are grouped by the subsystem or pathway that their identifiers have in BiGG, VMH, KEGG or MetaCyc, so a group may be only a fragment of its pathway.
Identifiers like vdn:NCTC11831_00532 are KEGG genes, often of other species, which seem to stand in for this genome's matching genes.

1. (R,R)-Tartrate Hydro-Lyase (Oxaloacetate-Forming) (rxn00245_c), EC 4.2.1.32
   Tartrate => Oxaloacetate + H2O  (cytosol)
   Genes: vdn:NCTC11831_00532 or vdn:NCTC11831_00531

2. D-Ribulose 1,5-bisphosphate carboxy-lyase (dimerizing) (rxn25701_c), EC 4.1.1.-, 4.1.1.39
   D-Ribulose 1,5-bisphosphate + O2 => 2 H+ + 3-Phosphoglycerate + 2-Phosphoglycolate  (cytosol)
   Genes: vdn:NCTC11831_00612 or plm:Plim_1373

3. Phosphoglycolate Phosphatase, Glyoxysomal (rxn35247_c), EC 3.1.3.18
   2-Phosphoglycolate + H2O => Glycolate + Phosphate  (cytosol)
   Genes: vdn:NCTC11831_00733 or vdn:NCTC11831_00870

4. (S)-2-Hydroxy-Acid Oxidase (rxn34231_c), EC 1.1.3.15
   O2 + Glycolate => Glyoxalate + H2O2  (cytosol)
   Genes: ftq:RO31_1351 or dmi:Desmer_0788 or bse:Bsel_2393

5. Glycolate dehydrogenase (NAD) (rxn34300_c), EC 1.1.1.26, 1.1.1.29, 1.1.99.14
   NAD + Glycolate <=> NADH + Glyoxalate + H+  (cytosol)
   Genes: vdn:NCTC11831_00239 or vdn:NCTC11831_00597

6. Formyltetrahydrofolate Hydrolase (rxn32194_c), EC 3.5.1.10
   H2O + 10-Formyltetrahydrofolate <=> Formate + H+ + Tetrahydrofolate  (cytosol)
   Genes: hal:VNG_1946G

7. Aminomethyltransferase (rxn19763_c), EC 1.4.4.2, 1.8.1.4, 2.1.2.10
   NAD + Glycine + Tetrahydrofolate <=> NADH + CO2 + NH3 + 5-10-Methylenetetrahydrofolate  (cytosol)
   Genes: tpe:Tpen_1824

8. CAT (rxn31381_c), EC 1.11.1.21, 1.11.1.6
   2 H2O2 => 2 H2O + O2  (cytosol)
   Genes: vdn:NCTC11831_01910

9. 1,2-Ethanediol:Nad+ Oxidoreductase (rxn01305_c), EC 1.1.1.77
   1,2-Ethanediol + NAD <=> Glycolaldehyde + NADH + H+  (cytosol)
   Genes: vdn:NCTC11831_01936

10. (2S)-ethylmalonyl-CoA epimerase (rxn16825_c), EC 5.1.99.1
   Ethylmalonyl-CoA <=> (2R)-ethylmalonyl-CoA  (cytosol)
   Genes: vdn:NCTC11831_00630